One subsystem of Path2Models BMID000000140308, a genome-scale metabolic model of Leptospira borgpetersenii serovar Hardjo-bovis (strain JB197): 13 reactions and 11 genes.
The model assigns no subsystems; reactions are grouped by the KEGG pathway of their KEGG reaction, so a group may be only a fragment of its pathway. Arrows are two-way because the pipeline did not curate directions.

1. D-fructose-1,6-bisphosphate D-glyceraldehyde-3-phosphate-lyase (glycerone-phosphate-forming), EC 4.1.2.13
   D-fructofuranose 1,6-bisphosphate(4-) <=> D-glyceraldehyde 3-phosphate + glycerone phosphate  (intracellular)
   Genes: LBJ_1098

2. Sedoheptulose-7-phosphate:D-glyceraldehyde-3-phosphate glycolaldehyde transferase, EC 2.2.1.1
   sedoheptulose 7-phosphate(2-) + D-glyceraldehyde 3-phosphate <=> D-xylulose 5-phosphate(2-) + D-ribose 5-phosphate  (intracellular)
   Genes: LBJ_1644 or LBJ_2615

3. ATP:D-ribose-5-phosphate diphosphotransferase, EC 2.7.6.1
   H(+) + AMP + 5-phosphoribosyl diphosphate <=> ATP + D-ribose 5-phosphate  (intracellular)
   Genes: LBJ_2587

4. D-ribose-5-phosphate aldose-ketose-isomerase, EC 5.3.1.20, 5.3.1.6
   D-ribulose 5-phosphate(2-) <=> D-ribose 5-phosphate  (intracellular)
   Genes: LBJ_2755

5. D-Ribulose-5-phosphate 3-epimerase, EC 5.1.3.1
   D-xylulose 5-phosphate(2-) <=> D-ribulose 5-phosphate(2-)  (intracellular)
   Genes: LBJ_1437

6. D-Fructose 6-phosphate:D-glyceraldehyde-3-phosphate glycolaldehyde transferase, EC 2.2.1.1
   D-xylulose 5-phosphate(2-) + D-erythrose 4-phosphate(2-) <=> D-glyceraldehyde 3-phosphate + beta-D-fructofuranose 6-phosphate(2-)  (intracellular)
   Genes: LBJ_1644 or LBJ_2615

7. sedoheptulose-7-phosphate:D-glyceraldehyde-3-phosphate glyceronetransferase, EC 2.2.1.2
   D-erythrose 4-phosphate(2-) + beta-D-fructofuranose 6-phosphate(2-) <=> sedoheptulose 7-phosphate(2-) + D-glyceraldehyde 3-phosphate  (intracellular)
   Genes: LBJ_1326

8. ATP:D-fructose-6-phosphate 1-phosphotransferase, EC 2.7.1.11
   H(+) + D-fructofuranose 1,6-bisphosphate(4-) + ADP <=> ATP + beta-D-fructofuranose 6-phosphate(2-)  (intracellular)
   Genes: LBJ_4094 or LBJ_1370

9. D-Fructose-1,6-bisphosphate 1-phosphohydrolase, EC 3.1.3.11
   H2O + D-fructofuranose 1,6-bisphosphate(4-) <=> beta-D-fructofuranose 6-phosphate(2-) + phosphate  (intracellular)
   Genes: LBJ_1370 or LBJ_4094

10. alpha-D-Glucose 6-phosphate ketol-isomerase, EC 5.3.1.9
   beta-D-fructofuranose 6-phosphate(2-) <=> alpha-D-glucose 6-phosphate(2-)  (intracellular)
   Genes: LBJ_0600

11. alpha-D-Glucose 6-phosphate ketol-isomerase, EC 5.1.3.15, 5.3.1.9
   alpha-D-glucose 6-phosphate(2-) <=> beta-D-glucose 6-phosphate(2-)  (intracellular)
   Genes: LBJ_0600

12. ADP:D-fructose-6-phosphate 1-phosphotransferase, EC 2.7.1.146
   H(+) + AMP + D-fructofuranose 1,6-bisphosphate(4-) <=> ADP + beta-D-fructofuranose 6-phosphate(2-)  (intracellular)
   Genes: LBJ_1370 or LBJ_4094

13. 6-Phospho-D-glucono-1,5-lactone lactonohydrolase, EC 3.1.1.31
   H2O + 6-O-phosphono-D-glucono-1,5-lactone <=> H(+) + 6-phosphonatooxy-D-gluconate  (intracellular)
   Genes: LBJ_1140

Subsystem: Pentose phosphate pathway